One subsystem of AGORA2 Escherichia coli 1 2741, a genome-scale metabolic model of Escherichia coli 1 2741, version 2.01: 13 reactions and 23 genes.

- D-Glutamate <-> 5-Oxo-D-proline + H2O in the cytosol. D-Glutamate hydro-lyase (cyclizing), encoded by EC12741_RS06325.
- D-Glutamate <-> L-glutamate in the cytosol. glutamate racemase (EC 5.1.1.3), encoded by 869669.4.4085.peg.
- 4-Aminobutanoate + 2-Oxoglutarate <-> L-glutamate + Succinic semialdehyde in the cytosol. 4-aminobutyrate transaminase (EC 2.6.1.19), encoded by EC12741_RS22835 or EC12741_RS00280.
- 2-Oxoglutarate + L-alanine <-> L-glutamate + Pyruvate in the cytosol. L-Alanine Transaminase (EC 2.6.1.2), encoded by 869669.4.2062.peg.
- ATP + L-glutamate + H+ <-> ADP + L-Glutamyl 1-phosphate in the cytosol. ATP:L-glutamate 1-phosphotransferase, encoded by WP_000111269.1 or EC12741_RS01700.
- ATP + L-glutamate + Ammonium -> ADP + L-glutamine + H+ + phosphate in the cytosol. Glutamine Synthetase (EC 6.3.1.2), encoded by 869669.4.3971_18.peg.
- L-glutamine + H2O -> L-glutamate + Ammonium in the cytosol. glutaminase (EC 1.4.1.13, 1.4.7.1, 3.5.1.2, 3.5.1.38, 4.3.3.6, 6.3.4.2, 6.3.5.2, 6.3.5.4, 6.3.5.5), encoded by 869669.4.1654.peg or 869669.4.953.peg.
- L-glutamate + H+ -> 4-Aminobutanoate + CO2 in the cytosol. Glutamate Decarboxylase (EC 4.1.1.15), encoded by (WP_000358943.1 or EC12741_RS21910 or EC12741_RS10075) or (WP_000978700.1 or WP_001354961.1).
- L-glutamate + H2O + NADP+ <-> 2-Oxoglutarate + H+ + NADPH + Ammonium in the cytosol. glutamate dehydrogenase (NADP) (EC 1.4.1.4), encoded by 869669.4.2691_8.peg.
- 2 L-glutamate + NADP+ <-> 2-Oxoglutarate + L-glutamine + H+ + NADPH in the cytosol. L-Glutamate:NADP+ oxidoreductase (transaminating) (EC 1.4.1.13), encoded by (EC12741_RS06265 or EC12741_RS11470) and EC12741_RS11475.
- 2-Oxoglutarate + L-glutamine + H+ + NADH -> 2 L-glutamate + NAD+ in the cytosol. glutamate synthase (NADH2) (EC 1.4.1.13), encoded by 869669.4.1886_2.peg or 869669.4.3233_1.peg or 869669.4.3234_2.peg.
- 1-Pyrroline-5-carboxylate + 2 H2O + NAD+ -> L-glutamate + H+ + NADH in the cytosol. 1-pyrroline-5-carboxylate dehydrogenase (EC 1.5.1.12), encoded by EC12741_RS24135.
- L-Glutamate 5-semialdehyde + H2O + NAD+ -> L-glutamate + 2 H+ + NADH in the cytosol. 1-pyrroline-5-carboxylate dehydrogenase (EC 1.5.1.12), encoded by EC12741_RS24135.

Subsystem: Glutamate metabolism